A KEGG organism pathway
Organism: Clostridium acetobutylicum ATCC 824 (Prokaryotes > Bacteria > Clostridia > Clostridium)
Projected from a reference pathway through KEGG orthologs, so not all of it need apply to this organism.

[Reaction sequence 1 (genes listed for only part of it)]
Step 1: D-Glucose 1-phosphate => UDP-glucose. UTP + D-Glucose 1-phosphate <=> Diphosphate + UDP-glucose (R00289, EC 2.7.7.9). Catalysed by UTP--glucose-1-phosphate uridylyltransferase: CA_C2250, CA_C2335.
Step 2: UDP-glucose => Amylose. Reaction R00292. No gene is listed for this step.
Step 3: From the substrate of step 1: D-Glucose 1-phosphate => ADP-glucose. ATP + D-Glucose 1-phosphate <=> Diphosphate + ADP-glucose (R00948, EC 2.7.7.27). Catalysed by glucose-1-phosphate adenylyltransferase: glgC (CA_C2237), glgC (CA_C2238).
Step 4: ADP-glucose => Amylose. ADP-glucose + Amylose <=> ADP + Amylose (R02421, EC 2.4.1.21). Catalysed by starch synthase: glgA (CA_C2239).
Step 5: Amylose <=> Starch (R02110, EC 2.4.1.18). Catalysed by 1,4-alpha-glucan branching enzyme: CA_C2414.

[Reaction sequence 2]
Step 1: Starch => D-Glucose 1-phosphate. Starch + Orthophosphate <=> Amylose + D-Glucose 1-phosphate (R02111, EC 2.4.1.1). Catalysed by glycogen phosphorylase: CA_C0857, glgP (CA_C1664); pullulanase: CA_C2679.
Step 2: D-Glucose 1-phosphate <=> D-Glucose 6-phosphate (R08639, EC 5.4.2.2). Catalysed by phosphoglucomutase: CA_C2337.

[Further reactions]
D-Glucose => D-Glucose 6-phosphate. ATP + D-Glucose <=> ADP + D-Glucose 6-phosphate (R00299, EC 2.7.1.2). Catalysed by glucokinase: glcK (CA_C2613).
beta-D-Glucose 1-phosphate <=> D-Glucose 6-phosphate (R11310, EC 5.4.2.6). Catalysed by beta-phosphoglucomutase: CA_C2614.
D-Glucose 6-phosphate <=> D-Fructose 6-phosphate (R00771, EC 5.3.1.9). Catalysed by glucose-6-phosphate isomerase: pgi (CA_C2680).
alpha,alpha'-Trehalose 6-phosphate => D-Glucose + D-Glucose 6-phosphate. H2O + alpha,alpha'-Trehalose 6-phosphate <=> D-Glucose + D-Glucose 6-phosphate (R00837, EC 3.2.1.122). Catalysed by maltose-6'-phosphate glucosidase: glvA (CA_C0533).
alpha,alpha-Trehalose => alpha,alpha'-Trehalose 6-phosphate. alpha,alpha-Trehalose + Protein N(pi)-phospho-L-histidine <=> alpha,alpha'-Trehalose 6-phosphate + Protein histidine (R02780, EC 2.7.1.201). Catalysed by sugar PTS system EIIA component: CA_C3427, CA_C2995, CA_C1354.
Cellobiose => D-Glucose. Cellobiose + H2O <=> 2 D-Glucose (R00306, EC 3.2.1.21). Catalysed by beta-glucosidase: CA_C1075.
Cellobiose => 6-Phospho-beta-D-glucosyl-(1,4)-D-glucose. Protein N(pi)-phospho-L-histidine + Cellobiose <=> Protein histidine + 6-Phospho-beta-D-glucosyl-(1,4)-D-glucose (R11172, EC 2.7.1.205). Catalysed by cellobiose PTS system EIIA component: CA_C0383; cellobiose PTS system EIIB component: licB (CA_C0384); cellobiose PTS system EIIC component: licC (CA_C0386).
6-Phospho-beta-D-glucosyl-(1,4)-D-glucose => D-Glucose 6-phosphate + D-Glucose. 6-Phospho-beta-D-glucosyl-(1,4)-D-glucose + H2O <=> D-Glucose + D-Glucose 6-phosphate (R00839, EC 3.2.1.86). Catalysed by 6-phospho-beta-glucosidase: CA_C0743, CA_C1408, CA_C1084, bglA (CA_C1405), bgla (CA_P0010), CA_C0385.
Cellulose => Cellodextrin. Cellulose + H2O <=> Cellulose + Cellodextrin (R11307, EC 3.2.1.4). Catalysed by endoglucanase: CA_C0826, CA_C0706, CA_C0561, CA_C0913, CA_C0825, CA_C0912.
Cellodextrin => Cellobiose + D-Glucose. Cellodextrin + (n-2) H2O <=> (n-2) D-Glucose + Cellobiose (R02887, EC 3.2.1.21). Catalysed by beta-glucosidase: CA_C1075.
Cellodextrin <=> Cellobiose (R11308, EC 3.2.1.4). Catalysed by endoglucanase: CA_C0826, CA_C0706, CA_C0561, CA_C0913, CA_C0825, CA_C0912.
Starch <=> Dextrin + Maltose (R02112, EC 3.2.1.1). Catalysed by alpha-amylase: amyA (CA_P0168).
Maltose => D-Glucose. Maltose + H2O <=> 2 D-Glucose (R00028, EC 3.2.1.20). Catalysed by alpha-glucosidase: CA_C2891.
Maltose => D-Glucose + beta-D-Glucose 1-phosphate. Maltose + Orthophosphate <=> D-Glucose + beta-D-Glucose 1-phosphate (R01555, EC 2.4.1.8). Catalysed by maltose phosphorylase: CA_C2685.
Maltose => Maltose 6'-phosphate. Protein N(pi)-phospho-L-histidine + Maltose <=> Protein histidine + Maltose 6'-phosphate (R04111, EC 2.7.1.208). Catalysed by alpha-glucoside PTS system EIICB component: CA_C0532, glvC (CA_C3425); sugar PTS system EIIA component: CA_C3427, CA_C2995, CA_C1354.
Maltose 6'-phosphate => D-Glucose + D-Glucose 6-phosphate. H2O + Maltose 6'-phosphate <=> D-Glucose + D-Glucose 6-phosphate (R00838, EC 3.2.1.122). Catalysed by maltose-6'-phosphate glucosidase: glvA.
Maltodextrin => Maltose. Maltodextrin + H2O <=> Maltose (R11262, EC 3.2.1.1). Catalysed by alpha-amylase: amyA.
Sucrose => D-Glucose + D-Fructose. Sucrose + H2O <=> D-Fructose + D-Glucose (R00801, EC 3.2.1.20, 3.2.1.26). Catalysed by alpha-glucosidase: CA_C2891; beta-fructofuranosidase: sacA (CA_C0425).
D-Fructose => D-Fructose 6-phosphate. ATP + D-Fructose <=> ADP + D-Fructose 6-phosphate (R00760, EC 2.7.1.4). Catalysed by fructokinase: CA_C0424, CA_C1523.
Sucrose => Sucrose 6-phosphate. Sucrose + Protein N(pi)-phospho-L-histidine <=> Sucrose 6-phosphate + Protein histidine (R00811, EC 2.7.1.211). Catalysed by sucrose PTS system EIIBCA or EIIBC component: CA_C0423.
Sucrose 6-phosphate => D-Fructose + D-Glucose 6-phosphate. Sucrose 6-phosphate + H2O <=> D-Fructose + D-Glucose 6-phosphate (R03921, EC 3.2.1.26). Catalysed by beta-fructofuranosidase: sacA.
Sucrose => Levan + D-Glucose. D-Glucose + Levan <=> Sucrose + Levan (R05140, EC 2.4.1.10). Catalysed by levansucrase: sacB1 (CA_C1772).
Levan <=> Levanbiose (R11311, EC 3.2.1.65). Catalysed by levanase: sacC (CA_C1773).
beta-D-Glucoside => D-Glucose. beta-D-Glucoside + H2O <=> D-Glucose + ROH (R03527, EC 3.2.1.21). Catalysed by beta-glucosidase: CA_C1075.

This pathway is Starch and sucrose metabolism - Clostridium acetobutylicum ATCC 824.
KEGG pathway cac00500
Class: Metabolism > Carbohydrate metabolism

[Modules complete in this genome]
Glycogen biosynthesis, glucose-1P => glycogen/starch (M00854)
